One subsystem of BPE_RA8 (Devlin-Moyer/macaw), a genome-scale metabolic model of an organism or community that the file does not name: 4 reactions and 8 genes.

reaction | equation | compartment | EC | gene rule | PMID
(25S)-3-oxocholest-4-en-26-oyl-CoA racemase | (25S)-3-oxocholest-4-en-26-oyl-CoA ⇌ (25R)-3-oxocholest-4-en-26-oyl-CoA | system | 5.1.99.4 | BP2096 or BP2941 | -
3-oxocholest-4,24-dien-26-oyl-CoA hydratase | 3-oxocholest-4,24-dien-26-oyl-CoA + H2O → 24-hydroxy-3-oxocholest-4-en-26-oyl-CoA | system | - | BP3198 | -
3-oxo-23,24-bisnorchol-4-en-17-ol-22-oyl-CoA lyase | 17-hydroxy-3-oxo-4-pregnane-20-carboxyl-CoA → androst-4-ene-3,17-dione + propanoyl-CoA | system | - | BP0332 or BP0636 or BP1784 or BP2557 | -
3-oxo-23,24-bisnorchol-4-en-22-oyl-CoA dehydrogenase | an oxidized electron carrier + 3-oxo-4-pregnene-20-carboxyl-CoA → 3-oxo-4,17-pregnadiene-20-carboxyl-CoA + A(H2) | system | - | BP0420 | -

Genes: BP2096, BP2941, BP3198, BP0332, BP0636, BP1784, BP2557, BP0420

Subsystem: cholesterol degradation to androstenedione II (cholesterol dehydrogenase)